Phosphotransferase system (PTS) - Rhodococcus sp. 21391
KEGG pathway rhzq02060
Organism: Rhodococcus sp. 21391 (Prokaryotes > Bacteria > Actinomycetota > Rhodococcus)
The steps and any description are KEGG's general ones. This genome's genes are matched to them by orthology.
Only part of this genome's gene assignments is listed here.
Class: Environmental Information Processing > Membrane transport

The phosphoenolpyruvate (PEP)-dependent phosphotransferase system (PTS) is a major mechanism used by bacteria for uptake of carbohydrates, particularly hexoses, hexitols, and disaccharides, where the source of energy is from PEP. The PTS consists of two general components, enzyme I (EI) and histidine phosphocarrier protein (HPr), and of membrane-bound sugar specific permeases (enzymes II). Each enzyme II (EII) complex consists of one or two hydrophobic integral membrane domains (domains C and D) and two hydrophilic domains (domains A and B). EII complexes may exist as distinct proteins or as a single multidomain protein. The PTS catalyzes the uptake of carbohydrates and their conversion into their respective phosphoesters during transport. There are four successive phosphoryl transfers in the PTS. Initial autophosphorylation of EI, using PEP as a substrate, is followed by transfer of the phosphoryl group from EI to HPr. EIIA catalyzes the self-phosphoryl transfer from HPr after which the phosphoryl group is transferred to histidine or cysteine residues of EIIB. The sugar is transported through the membrane-bound EIIC and is phosphorylated by the appropriate sugar-specific EIIB.

## Interactions and regulation (reference wiring, genes placed by orthology)
pfkB is linked to beta-D-Fructose 1,6-bisphosphate (relation type not given).
N-Acetyl-D-glucosamine is linked to GO592_06535 [nagE] (relation type not given).
GO592_06535 [nagE] is linked to N-Acetyl-D-glucosamine 6-phosphate (relation type not given).

## Genes
pfkB (GO592_15910): 1-phosphofructokinase [K00882; EC 2.7.1.56]
GO592_15915: PTS sugar transporter subunit IIA [K02770; EC 2.7.1.202]
GO592_06535: PTS transporter subunit EIIC [K02804; EC 2.7.1.193]
ptsP (GO592_06545): phosphoenolpyruvate-protein phosphotransferase (PTS system enzyme I) [K08483; EC 2.7.3.9]
ptsP (GO592_15900): phosphoenolpyruvate-protein phosphotransferase (PTS system enzyme I) [K08483; EC 2.7.3.9]
